Pathway: Nitrogen cycle - Aliarcobacter butzleri ED-1
KEGG pathway abt01310
Organism: Aliarcobacter butzleri ED-1 (Prokaryotes > Bacteria > Campylobacterota > Aliarcobacter)
Genes are placed on KEGG's reference pathway by orthology. The organism may not use every step.
Class: Pathway map

This map is essentially the same as map00910 Nitrogen metabolism, but an emphasis here is how chemical compounds are transformed as a biogeochemical cycle and how different microorganisms are involved in specific transformation processes represented by KEGG module M numbers. They include: nitrogen fixation of converting atmospheric nitrogen to ammonia by diazotrophs, such as Rhizobium and Klebsiella, nitrification or oxidation of ammonia to nitrite and nitrate by denitrifying bacteria, such as Nitrosospira, denitrification or reduction of nitrate ultimately to molecular nitrogen by denitrifying bacteria, such as Pseudomonas, dissimilatory nitrate reduction from nitrate to ammonia by many bacteria including Enterobacteria, and annamox or anaerobic ammonium oxidation for conversion of nitrite and ammonium ion directly to molecular nitrogen by certain Planctomycetota. In the nitrogen cycle, eukaryotes are involved only in the energy-consuming assimilatory nitrate reduction. More details of organism groups responsible for each transformation step can be viewed from Taxonomy mapping.

Dissimilatory nitrate reduction, nitrate => ammonia (module M00530, complete in this genome):
1) Nitrate => Nitrite. Nitrite + Acceptor + H2O <=> Nitrate + Reduced acceptor (R00798, EC 1.7.99.-). Catalysed by nitrate reductase (cytochrome): ABED_0333; nitrate reductase (cytochrome), electron transfer subunit: ABED_0330. Alternatively: 2 Ferrocytochrome + Nitrate <=> 2 Ferricytochrome + Nitrite + H2O (R03071, EC 1.9.6.1). Catalysed by nitrate reductase (cytochrome): ABED_0333.
2) Nitrite => Ammonia. Ammonia + 2 H2O + 6 Ferricytochrome c <=> Nitrite + 6 Ferrocytochrome c + 6 H+ (R05712, EC 1.7.2.2). Catalysed by nitrite reductase (cytochrome c-552): ABED_0322; cytochrome c nitrite reductase small subunit: ABED_0323.

Further reactions:
  Nitric oxide => Nitrous oxide. 2 Nitric oxide + 2 Ferrocytochrome c + 2 H+ <=> Nitrous oxide + 2 Ferricytochrome c + H2O (R00294, EC 1.7.2.5). Catalysed by nitric oxide reductase subunit B: ABED_1263.

Modules complete in this genome:
  Dissimilatory nitrate reduction, nitrate => ammonia (M00530)
